# Metabolic pathways - Lutimonas zeaxanthinifaciens (part 5 of 6)
KEGG pathway luy01100
Organism: Lutimonas zeaxanthinifaciens (Prokaryotes > Bacteria > Bacteroidota > Lutimonas)
Projected from a reference pathway through KEGG orthologs, so not all of it need apply to this organism.

Further reactions
  (2E)-Octadecenoyl-[acp] <=> Octadecanoyl-[acyl-carrier protein]. (2E)-Octadecenoyl-[acp] + NADH + H+ <=> Octadecanoyl-[acyl-carrier protein] + NAD+ (R07765, EC 1.3.1.9). Catalysed by enoyl-[acyl-carrier protein] reductase I: QZH61_09765; enoyl-[acyl-carrier protein] reductase II: QZH61_09425.
  Links beta-Carotene and Zeaxanthin. beta-Carotene + 4 Reduced ferredoxin + 2 H+ + 2 Oxygen <=> Zeaxanthin + 4 Oxidized ferredoxin + 2 H2O (R09747, EC 1.14.15.24). Catalysed by beta-carotene 3-hydroxylase: QZH61_11430.
  Acyl-carrier protein <=> Pantetheine 4'-phosphate. Acyl-carrier protein + H2O <=> Pantetheine 4'-phosphate + Apo-[acyl-carrier protein] (R01623, EC 3.1.4.14). Catalysed by acyl carrier protein phosphodiesterase: QZH61_09245.
  Hexadecanoyl-[acp] <=> Hexadecenoyl-[acyl-carrier protein]. Hexadecanoyl-[acp] + 2 Reduced ferredoxin + Oxygen + 2 H+ <=> Hexadecenoyl-[acyl-carrier protein] + 2 Oxidized ferredoxin + 2 H2O (R08161, EC 1.14.19.2). Catalysed by acyl-[acyl-carrier protein] desaturase: QZH61_13730.
  Acetoacetyl-CoA <=> (S)-3-Hydroxybutanoyl-CoA. (S)-3-Hydroxybutanoyl-CoA + NADP+ <=> Acetoacetyl-CoA + NADPH + H+ (R01976, EC 1.1.1.157). Catalysed by 3-hydroxybutyryl-CoA dehydrogenase: QZH61_08945, QZH61_14285.
  3-Oxopropanoate <=> beta-Alanine. beta-Alanine + 2-Oxoglutarate <=> 3-Oxopropanoate + L-Glutamate (R00908, EC 2.6.1.19). Catalysed by 4-aminobutyrate aminotransferase: QZH61_12240.
  Propanoyl-CoA <=> Propanoyl phosphate. Propanoyl-CoA + Orthophosphate <=> Propanoyl phosphate + CoA (R00921, EC 2.3.1.8). Catalysed by phosphate acetyltransferase: pta.
  Propanoyl-CoA <=> 2-Methylacetoacetyl-CoA. Propanoyl-CoA + Acetyl-CoA <=> CoA + 2-Methylacetoacetyl-CoA (R00927, EC 2.3.1.16). Catalysed by acetyl-CoA acyltransferase: QZH61_08920.
  L-Glutamate <=> L-Glutamine. L-Glutamine + H2O <=> L-Glutamate + Ammonia (R00256, EC 6.3.5.5). Catalysed by carbamoyl-phosphate synthase large subunit: carB; carbamoyl-phosphate synthase small subunit: carA.
  2-Oxoglutaramate <=> 2-Oxoglutarate. 2-Oxoglutaramate + H2O <=> 2-Oxoglutarate + Ammonia (R00269, EC 3.5.1.3). Catalysed by omega-amidase: QZH61_15550.
  L-Glutamate <=> D-Glutamate (R00260, EC 5.1.1.3). Catalysed by glutamate racemase: murI (QZH61_00800).
  2-Oxoglutarate <=> L-Glutamate. 2 L-Glutamate + NADP+ <=> L-Glutamine + 2-Oxoglutarate + NADPH + H+ (R00114, EC 1.4.1.13). Catalysed by glutamate synthase (NADPH) small chain: QZH61_12440.
  L-Glutamate <=> (S)-1-Pyrroline-5-carboxylate. (S)-1-Pyrroline-5-carboxylate + NAD+ + 2 H2O <=> L-Glutamate + NADH + H+ (R00707, EC 1.2.1.88). Catalysed by 1-pyrroline-5-carboxylate dehydrogenase: pruA.
  (4R)-4-Hydroxy-2-oxoglutarate <=> L-erythro-4-Hydroxyglutamate. L-erythro-4-Hydroxyglutamate + 2-Oxoglutarate <=> (4R)-4-Hydroxy-2-oxoglutarate + L-Glutamate (R05052, EC 2.6.1.1). Catalysed by aspartate aminotransferase: QZH61_10340, QZH61_13395.
  L-erythro-4-Hydroxyglutamate <=> L-1-Pyrroline-3-hydroxy-5-carboxylate. L-1-Pyrroline-3-hydroxy-5-carboxylate + NAD+ + 2 H2O <=> L-erythro-4-Hydroxyglutamate + NADH + H+ (R04444, EC 1.2.1.88). Catalysed by 1-pyrroline-5-carboxylate dehydrogenase: pruA.
  L-erythro-4-Hydroxyglutamate <=> L-1-Pyrroline-3-hydroxy-5-carboxylate. L-1-Pyrroline-3-hydroxy-5-carboxylate + NADP+ + 2 H2O <=> L-erythro-4-Hydroxyglutamate + NADPH + H+ (R04445, EC 1.2.1.88). Catalysed by 1-pyrroline-5-carboxylate dehydrogenase: pruA.
  L-erythro-4-Hydroxyglutamate <=> L-4-Hydroxyglutamate semialdehyde. L-erythro-4-Hydroxyglutamate + NADH + H+ <=> L-4-Hydroxyglutamate semialdehyde + NAD+ + H2O (R05051, EC 1.2.1.88). Catalysed by 1-pyrroline-5-carboxylate dehydrogenase: pruA.
  Glycine <=> L-2-Amino-3-oxobutanoic acid. Acetyl-CoA + Glycine <=> CoA + L-2-Amino-3-oxobutanoic acid (R00371, EC 2.3.1.29). Catalysed by glycine C-acetyltransferase: QZH61_10445, kbl (QZH61_15425).
  Glycine <=> L-Threonine. L-Threonine <=> Glycine + Acetaldehyde (R00751, EC 4.1.2.48). Catalysed by threonine aldolase: QZH61_04755.
  alpha-Aminopropiononitrile <=> Alanine. alpha-Aminopropiononitrile + 2 H2O <=> Alanine + Ammonia (R03542, EC 3.5.5.1). Catalysed by nitrilase: QZH61_05920.
  gamma-Amino-gamma-cyanobutanoate <=> Glutamate. gamma-Amino-gamma-cyanobutanoate + 2 H2O <=> Glutamate + Ammonia (R01887, EC 3.5.5.1). Catalysed by nitrilase: QZH61_05920.
  Acetate <=> Acetyl-CoA. ATP + Acetate + CoA <=> ADP + Acetyl-CoA + Orthophosphate (R00229, EC 6.2.1.13). Catalysed by acetate---CoA ligase (ADP-forming): QZH61_11570.
  Acetate <=> Acetyl adenylate. ATP + Acetate <=> Diphosphate + Acetyl adenylate (R00316, EC 6.2.1.1). Catalysed by acetyl-CoA synthetase: acs, QZH61_14995.
  Acetyl adenylate <=> Acetyl-CoA. Acetyl adenylate + CoA <=> AMP + Acetyl-CoA (R00236, EC 6.2.1.1). Catalysed by acetyl-CoA synthetase: acs, QZH61_14995.
  Acetaldehyde <=> Acetate. Acetaldehyde + NAD+ + H2O <=> Acetate + NADH + H+ (R00710, EC 1.2.1.3). Catalysed by aldehyde dehydrogenase (NAD+): QZH61_12235, QZH61_12700.
  alpha-D-Ribose 1,2-cyclic phosphate 5-phosphate <=> D-Ribose 1,5-bisphosphate. alpha-D-Ribose 1,2-cyclic phosphate 5-phosphate + H2O <=> D-Ribose 1,5-bisphosphate (R10205, EC 3.1.4.55). Catalysed by phosphoribosyl 1,2-cyclic phosphate phosphodiesterase: QZH61_09175.
  Acetyl phosphate <=> Acetate. Acetyl phosphate + H2O <=> Acetate + Orthophosphate (R00317, EC 3.6.1.7). Catalysed by acylphosphatase: QZH61_06755.
  Pyruvate <=> L-Cysteine. L-Cysteine + H2O <=> Hydrogen sulfide + Pyruvate + Ammonia (R00782, EC 4.4.1.13). Catalysed by cysteine-S-conjugate beta-lyase: QZH61_00325, QZH61_09235.
  L-Cystine <=> Thiocysteine. L-Cystine + H2O <=> Pyruvate + Ammonia + Thiocysteine (R02408, EC 4.4.1.13). Catalysed by cysteine-S-conjugate beta-lyase: QZH61_00325, QZH61_09235.
  L-Cysteate <=> 3-Sulfopyruvate. L-Cysteate + 2-Oxoglutarate <=> 3-Sulfopyruvate + L-Glutamate (R02433, EC 2.6.1.1). Catalysed by aspartate aminotransferase: QZH61_10340, QZH61_13395.
  D-Alanine <=> D-Alanyl-D-alanine. ATP + 2 D-Alanine <=> ADP + Orthophosphate + D-Alanyl-D-alanine (R01150, EC 6.3.2.4). Catalysed by D-alanine-D-alanine ligase: QZH61_10235.
  Pyruvate <=> Mercaptopyruvate. Mercaptopyruvate + Thioredoxin <=> Hydrogen sulfide + Pyruvate + Thioredoxin disulfide (R03105, EC 2.8.1.2). Catalysed by thiosulfate/3-mercaptopyruvate sulfurtransferase: QZH61_07270.
  3-Sulfinylpyruvate <=> 3-Sulfino-L-alanine. 3-Sulfino-L-alanine + 2-Oxoglutarate <=> 3-Sulfinylpyruvate + L-Glutamate (R02619, EC 2.6.1.1). Catalysed by aspartate aminotransferase: QZH61_10340, QZH61_13395.
  L-Cysteine + [Enzyme]-cysteine <=> [Enzyme]-S-sulfanylcysteine. [Enzyme]-cysteine + L-Cysteine <=> [Enzyme]-S-sulfanylcysteine + L-Alanine (R07460, EC 2.8.1.7). Catalysed by cysteine desulfurase: QZH61_07240.
  Mercaptopyruvate <=> L-Cysteine. L-Cysteine + 2-Oxoglutarate <=> Mercaptopyruvate + Glutamate (R00896, EC 2.6.1.1). Catalysed by aspartate aminotransferase: QZH61_10340, QZH61_13395.
  Phosphoenolpyruvate <=> Pyruvate. Nucleoside triphosphate + Pyruvate <=> NDP + Phosphoenolpyruvate (R02320, EC 2.7.1.40). Catalysed by pyruvate kinase: QZH61_01200, pyk.
  Oxaloacetate <=> L-Aspartate. L-Aspartate + H2O + Oxygen <=> Oxaloacetate + Ammonia + Hydrogen peroxide (R00357, EC 1.4.3.16). Catalysed by L-aspartate oxidase: nadB.
  Oxaloacetate <=> Pyruvate. Oxaloacetate + 2 Sodium cation <=> Pyruvate + CO2 + 2 Sodium cation (R12212, EC 7.2.4.2). Catalysed by carboxybiotin decarboxylase: QZH61_13260.
  2-Oxoglutarate <=> Succinyl-CoA. 2-Oxoglutarate + CoA + NAD+ <=> Succinyl-CoA + CO2 + NADH + H+ (R08549, EC 1.2.1.105). Catalysed by 2-oxoglutarate dehydrogenase E1 component: QZH61_03540; dihydrolipoyl dehydrogenase: lpdA; 2-oxoglutarate dehydrogenase E2 component (dihydrolipoamide succinyltransferase): odhB, QZH61_11545.
  (S)-Methylmalonate semialdehyde <=> Methylmalonate. (S)-Methylmalonate semialdehyde + NAD+ + H2O <=> Methylmalonate + NADH + H+ (R03869, EC 1.2.1.3). Catalysed by aldehyde dehydrogenase (NAD+): QZH61_12235, QZH61_12700.
  D-Phenylalanine <=> Phenylpyruvate. D-Phenylalanine + H2O + Quinone <=> Phenylpyruvate + Ammonia + Hydroquinone (R01374, EC 1.4.5.1). Catalysed by D-amino-acid dehydrogenase: QZH61_13550.
  Phenylpyruvate <=> 2-Hydroxyphenylacetate. Phenylpyruvate + Oxygen <=> 2-Hydroxyphenylacetate + CO2 (R01372, EC 1.13.11.27). Catalysed by 4-hydroxyphenylpyruvate dioxygenase: hppD.
  L-Phenylalanine <=> 2-Phenylacetamide. L-Phenylalanine + Oxygen <=> 2-Phenylacetamide + CO2 (R00698, EC 1.11.1.21). Catalysed by catalase-peroxidase: katG (QZH61_05905).
  L-Phenylalanine <=> L-Tyrosine. Tetrahydrobiopterin + L-Phenylalanine + Oxygen <=> Dihydrobiopterin + L-Tyrosine + H2O (R01795, EC 1.14.16.1). Catalysed by phenylalanine-4-hydroxylase: QZH61_14700.
  Mandelonitrile <=> Prunasin. Prunasin + H2O <=> Mandelonitrile + D-Glucose (R02558, EC 3.2.1.21). Catalysed by beta-glucosidase: QZH61_05345, QZH61_12100, QZH61_12250.
  Prunasin <=> Amygdalin. Prunasin + D-Glucose <=> Amygdalin + H2O (R02985, EC 3.2.1.21). Catalysed by beta-glucosidase: QZH61_05345, QZH61_12100, QZH61_12250.
  Quercetin <=> Isoquercitrin. Isoquercitrin + H2O <=> Quercetin + beta-D-Glucose (R13065, EC 3.2.1.21). Catalysed by beta-glucosidase: QZH61_05345, QZH61_12100, QZH61_12250.
  4-Coumaryl alcohol <=> p-Hydroxyphenyl lignin (R04007, EC 1.11.1.21). Catalysed by catalase-peroxidase: katG.
  Coniferyl alcohol <=> Guaiacyl lignin (R02596, EC 1.11.1.21). Catalysed by catalase-peroxidase: katG.
  Sinapyl alcohol <=> Syringyl lignin (R03919, EC 1.11.1.21). Catalysed by catalase-peroxidase: katG.
  Itaconate <=> Itaconyl-CoA. ATP + Itaconate + CoA <=> ADP + Orthophosphate + Itaconyl-CoA (R02404, EC 6.2.1.5). Catalysed by succinyl-CoA synthetase alpha subunit: sucD; succinyl-CoA synthetase beta subunit: sucC.
  D-Fructose 6-phosphate <=> D-Fructose 1,6-bisphosphate. Diphosphate + D-Fructose 6-phosphate <=> Orthophosphate + D-Fructose 1,6-bisphosphate (R00764, EC 2.7.1.90). Catalysed by ATP-dependent phosphofructokinase / diphosphate-dependent phosphofructokinase: QZH61_05020.
  GTP <=> Guanosine 3'-diphosphate 5'-triphosphate. ATP + GTP <=> AMP + Guanosine 3'-diphosphate 5'-triphosphate (R00429, EC 2.7.6.5). Catalysed by GTP diphosphokinase / guanosine-3',5'-bis(diphosphate) 3'-diphosphatase: QZH61_09660.
  Guanosine 3',5'-bis(diphosphate) <=> GDP. Guanosine 3',5'-bis(diphosphate) + H2O <=> GDP + Diphosphate (R00336, EC 3.1.7.2). Catalysed by GTP diphosphokinase / guanosine-3',5'-bis(diphosphate) 3'-diphosphatase: QZH61_09660.
  GDP <=> GTP. GTP + Pyruvate <=> GDP + Phosphoenolpyruvate (R00430, EC 2.7.1.40). Catalysed by pyruvate kinase: QZH61_01200, pyk.
  GTP <=> 3',5'-Cyclic GMP. GTP <=> 3',5'-Cyclic GMP + Diphosphate (R00434, EC 4.6.1.1). Catalysed by adenylate cyclase: QZH61_13865.
  Xanthosine 5'-phosphate <=> Xanthosine. Xanthosine 5'-phosphate + H2O <=> Xanthosine + Orthophosphate (R02719, EC 3.1.3.5). Catalysed by 5'-nucleotidase: QZH61_09815; 5'/3'-nucleotidase: surE.
  Xanthosine <=> Xanthine. Xanthosine + Orthophosphate <=> Xanthine + alpha-D-Ribose 1-phosphate (R02297, EC 2.4.2.1). Catalysed by purine-nucleoside phosphorylase: QZH61_04510.
  dGTP <=> dGMP. dGTP + H2O <=> dGMP + Diphosphate (R01855, EC 3.6.1.-). Catalysed by XTP/dITP diphosphohydrolase: QZH61_07325.
  dGTP <=> Deoxyguanosine. dGTP + H2O <=> Deoxyguanosine + Triphosphate (R01856, EC 3.1.5.1). Catalysed by dGTPase: QZH61_00815.
  Deoxyguanosine <=> dGMP. dGMP + H2O <=> Deoxyguanosine + Orthophosphate (R01968, EC 3.1.3.5). Catalysed by 5'-nucleotidase: QZH61_09815; 5'/3'-nucleotidase: surE.
  Deoxyguanosine <=> Guanine. Deoxyguanosine + Orthophosphate <=> Guanine + 2-Deoxy-D-ribose 1-phosphate (R01969, EC 2.4.2.1). Catalysed by purine-nucleoside phosphorylase: QZH61_04510.
  Dihydrofolate <=> Folate. Dihydrofolate + NAD+ <=> Folate + NADH + H+ (R02235, EC 1.5.1.3). Catalysed by dihydrofolate reductase: QZH61_12770.
  Folate <=> Tetrahydrofolate. Tetrahydrofolate + 2 NAD+ <=> Folate + 2 NADH + 2 H+ (R00937, EC 1.5.1.3). Catalysed by dihydrofolate reductase: QZH61_12770.
  Tetrahydrofolate <=> Folinic acid. Folinic acid + L-Glutamate <=> Tetrahydrofolate + N-Formyl-L-glutamate (R03189, EC 2.1.2.5). Catalysed by glutamate formiminotransferase / 5-formyltetrahydrofolate cyclo-ligase: ftcD.
  Folinic acid <=> 5,10-Methenyltetrahydrofolate. ATP + Folinic acid + H+ <=> ADP + Orthophosphate + 5,10-Methenyltetrahydrofolate (R02301, EC 6.3.3.2). Catalysed by glutamate formiminotransferase / 5-formyltetrahydrofolate cyclo-ligase: ftcD.
  Tetrahydrofolate <=> 10-Formyltetrahydrofolate. L-Methionyl-tRNA + 10-Formyltetrahydrofolate <=> Tetrahydrofolate + N-Formylmethionyl-tRNA (R03940, EC 2.1.2.9). Catalysed by methionyl-tRNA formyltransferase: fmt (QZH61_07445).
  Tetrahydrofolate <=> 5,10-Methenyltetrahydrofolate. 5'-Phosphoribosylglycinamide + 5,10-Methenyltetrahydrofolate + H2O <=> 5'-Phosphoribosyl-N-formylglycinamide + Tetrahydrofolate (R04326, EC 2.1.2.2). Catalysed by phosphoribosylglycinamide formyltransferase 1: purN.
  Folate <=> Tetrahydrofolate. Tetrahydrofolate + 2 NADP+ <=> Folate + 2 NADPH + 2 H+ (R00940, EC 1.5.1.3). Catalysed by dihydrofolate reductase: QZH61_12770.
  Dihydrofolate <=> Folate. Dihydrofolate + NADP+ <=> Folate + NADPH + H+ (R02236, EC 1.5.1.3). Catalysed by dihydrofolate reductase: QZH61_12770.
  L-Methionine <=> Methanethiol. O-Acetyl-L-homoserine + Methanethiol <=> L-Methionine + Acetate (R00651, EC 2.5.1.49). Catalysed by O-acetylhomoserine (thiol)-lyase: QZH61_14405.
  Hydrogen sulfide <=> Thiosulfate. Thiosulfate + Menaquinol <=> Sulfite + Hydrogen sulfide + Menaquinone (R10149, EC 1.8.5.5). Catalysed by thiosulfate reductase / polysulfide reductase chain A: QZH61_10475.
  Thiosulfate <=> Sulfite. Thiosulfate + Cyanide ion <=> Sulfite + Thiocyanate (R01931, EC 2.8.1.1). Catalysed by thiosulfate/3-mercaptopyruvate sulfurtransferase: QZH61_07270; thiosulfate sulfurtransferase: QZH61_02660.
  Adenosine <=> Adenine. Adenosine + Orthophosphate <=> Adenine + alpha-D-Ribose 1-phosphate (R01561, EC 2.4.2.1). Catalysed by purine-nucleoside phosphorylase: QZH61_04510.
  ATP <=> 3',5'-Cyclic AMP. ATP <=> 3',5'-Cyclic AMP + Diphosphate (R00089, EC 4.6.1.1). Catalysed by adenylate cyclase: QZH61_13865.
  3',5'-Cyclic AMP <=> AMP. 3',5'-Cyclic AMP + H2O <=> AMP (R00191, EC 3.1.4.53). Catalysed by 3',5'-cyclic-AMP phosphodiesterase: QZH61_01210.
  dATP <=> dADP. dATP + Pyruvate <=> dADP + Phosphoenolpyruvate (R01138, EC 2.7.1.40). Catalysed by pyruvate kinase: QZH61_01200, pyk.
  dAMP <=> Deoxyadenosine. dAMP + H2O <=> Deoxyadenosine + Orthophosphate (R02088, EC 3.1.3.5). Catalysed by 5'-nucleotidase: QZH61_09815; 5'/3'-nucleotidase: surE.
  Deoxyadenosine <=> Adenine. Deoxyadenosine + Orthophosphate <=> Adenine + 2-Deoxy-D-ribose 1-phosphate (R02557, EC 2.4.2.1). Catalysed by purine-nucleoside phosphorylase: QZH61_04510.
  dAMP <=> Deoxyadenosine. ATP + Deoxyadenosine <=> ADP + dAMP (R02089, EC 2.7.1.76). Catalysed by deoxyadenosine/deoxycytidine kinase: QZH61_14420.
  L-Methionine <=> Methanethiol. L-Methionine + H2O <=> Methanethiol + Ammonia + 2-Oxobutanoate (R00654, EC 4.4.1.11). Catalysed by methionine-gamma-lyase: QZH61_04350.
  L-Methionine <=> L-Methionine S-oxide. L-Methionine + Thioredoxin disulfide + H2O <=> L-Methionine S-oxide + Thioredoxin (R02025, EC 1.8.4.14). Catalysed by L-methionine (R)-S-oxide reductase: QZH61_03675.
  Cob(I)yrinate a,c diamide <=> Adenosyl cobyrinate a,c diamide. Cob(I)yrinate a,c diamide + ATP <=> Adenosyl cobyrinate a,c diamide + Triphosphate (R05220, EC 2.5.1.17). Catalysed by cob(I)alamin adenosyltransferase: QZH61_06125.
  Hypoxanthine <=> Adenine. Adenine + H2O <=> Hypoxanthine + Ammonia (R01244, EC 3.5.4.2). Catalysed by adenine deaminase: QZH61_09115.
  Hypoxanthine <=> Deoxyinosine. Deoxyinosine + Orthophosphate <=> Hypoxanthine + 2-Deoxy-D-ribose 1-phosphate (R02748, EC 2.4.2.1). Catalysed by purine-nucleoside phosphorylase: QZH61_04510.
  Dimethylallyl diphosphate <=> tRNA containing 6-isopentenyladenosine. Dimethylallyl diphosphate + tRNA adenine <=> Diphosphate + tRNA containing 6-isopentenyladenosine (R01122, EC 2.5.1.75). Catalysed by tRNA dimethylallyltransferase: miaA (QZH61_06345).
  3-Methyl-2-oxobutanoic acid <=> [Dihydrolipoyllysine-residue (2-methylpropanoyl)transferase] S-(2-methylpropanoyl)dihydrolipoyllysine. 3-Methyl-2-oxobutanoic acid + Enzyme N6-(lipoyl)lysine <=> [Dihydrolipoyllysine-residue (2-methylpropanoyl)transferase] S-(2-methylpropanoyl)dihydrolipoyllysine + CO2 (R01701, EC 1.2.4.4). Catalysed by 2-oxoisovalerate dehydrogenase E1 component: QZH61_08165.
  2-Oxobutanoate <=> 2-(alpha-Hydroxypropyl)thiamine diphosphate. 2-Oxobutanoate + Thiamin diphosphate <=> 2-(alpha-Hydroxypropyl)thiamine diphosphate + CO2 (R10996, EC 1.2.4.4). Catalysed by 2-oxoisovalerate dehydrogenase E1 component: QZH61_08165.
  2-(alpha-Hydroxypropyl)thiamine diphosphate <=> Enzyme N6-(S-propyldihydrolipoyl)lysine. 2-(alpha-Hydroxypropyl)thiamine diphosphate + Enzyme N6-(lipoyl)lysine <=> Enzyme N6-(S-propyldihydrolipoyl)lysine + Thiamin diphosphate (R10997, EC 1.2.4.4). Catalysed by 2-oxoisovalerate dehydrogenase E1 component: QZH61_08165.
  (S)-3-Methyl-2-oxopentanoic acid <=> [Dihydrolipoyllysine-residue (2-methylpropanoyl)transferase] S-(2-methylbutanoyl)dihydrolipoyllysine. (S)-3-Methyl-2-oxopentanoic acid + Enzyme N6-(lipoyl)lysine <=> [Dihydrolipoyllysine-residue (2-methylpropanoyl)transferase] S-(2-methylbutanoyl)dihydrolipoyllysine + CO2 (R04225, EC 1.2.4.4). Catalysed by 2-oxoisovalerate dehydrogenase E1 component: QZH61_08165.
  D-Fructose <=> D-Fructose 6-phosphate. ATP + D-Fructose <=> ADP + D-Fructose 6-phosphate (R00760, EC 2.7.1.4). Catalysed by fructokinase: QZH61_04985.
  D-Fructose 1-phosphate <=> Glycerone phosphate. D-Fructose 1-phosphate <=> Glycerone phosphate + D-Glyceraldehyde (R02568, EC 4.1.2.13). Catalysed by fructose-bisphosphate aldolase, class II: fbaA.
  alpha-D-Glucose <=> beta-D-Glucose (R01602, EC 5.1.3.3). Catalysed by aldose 1-epimerase: QZH61_02395.
  beta-D-Glucose <=> beta-D-Glucose 6-phosphate. Polyphosphate + beta-D-Glucose <=> Polyphosphate + beta-D-Glucose 6-phosphate (R02187, EC 2.7.1.63). Catalysed by polyphosphate glucokinase: QZH61_05030.
  CTP <=> CMP. CTP + H2O <=> CMP + Diphosphate (R00515, EC 3.6.1.-). Catalysed by nucleoside triphosphate pyrophosphatase: QZH61_08805.
  CMP <=> Cytidine. CMP + H2O <=> Cytidine + Orthophosphate (R00511, EC 3.1.3.5). Catalysed by 5'-nucleotidase: QZH61_09815; 5'/3'-nucleotidase: surE.
  Cytidine <=> Uridine. Cytidine + H2O <=> Uridine + Ammonia (R01878, EC 3.5.4.5). Catalysed by cytidine deaminase: cdd (QZH61_04405).
  CMP <=> Cytidine. ATP + Cytidine <=> ADP + CMP (R00513, EC 2.7.1.48). Catalysed by uridine kinase: udk (QZH61_09870).
  CMP <=> Cytidine. UTP + Cytidine <=> UDP + CMP (R00516). Catalysed by uridine kinase: udk.
  CMP <=> Cytidine. GTP + Cytidine <=> GDP + CMP (R00517, EC 2.7.1.48). Catalysed by uridine kinase: udk.
  CMP <=> Cytidine. dATP + Cytidine <=> dADP + CMP (R01548). Catalysed by uridine kinase: udk.
  CMP <=> Cytidine. dGTP + Cytidine <=> dGDP + CMP (R02091). Catalysed by uridine kinase: udk.
  CMP <=> Cytidine. dCTP + Cytidine <=> dCDP + CMP (R02371). Catalysed by uridine kinase: udk.
  CMP <=> Cytidine. dUTP + Cytidine <=> dUDP + CMP (R02372). Catalysed by uridine kinase: udk.
  CDP <=> CMP. ATP + CMP <=> ADP + CDP (R00512, EC 2.7.4.25). Catalysed by CMP/dCMP kinase: cmk (QZH61_10750).
  dUMP <=> dCMP. dCMP + H2O <=> dUMP + Ammonia (R01663, EC 3.5.4.12). Catalysed by dCMP deaminase: QZH61_15265.
  Glutaconyl-1-CoA <=> Crotonoyl-CoA. Glutaconyl-1-CoA <=> Crotonoyl-CoA + CO2 (R03028, EC 1.3.8.6, 7.2.4.5). Catalysed by carboxybiotin decarboxylase: QZH61_13260.
  L-Serine <=> Dehydroalanine. L-Serine <=> Dehydroalanine + H2O (R00590, EC 4.3.1.17). Catalysed by L-serine dehydratase: QZH61_03370.
  L-Serine <=> L-Cysteine. L-Serine + Hydrogen sulfide <=> L-Cysteine + H2O (R00891, EC 4.2.1.22). Catalysed by cystathionine beta-synthase: QZH61_09755, QZH61_10450.
  L-Serine <=> 5,10-Methylenetetrahydromethanopterin. L-Serine + 5,6,7,8-Tetrahydromethanopterin <=> 5,10-Methylenetetrahydromethanopterin + Glycine + H2O (R09099, EC 2.1.2.1). Catalysed by glycine hydroxymethyltransferase: glyA.
  Chitobiose <=> N-Acetyl-D-glucosamine. Chitobiose + H2O <=> 2 N-Acetyl-D-glucosamine (R00022, EC 3.2.1.52). Catalysed by hexosaminidase: QZH61_05000, QZH61_12070, QZH61_12095.
  Uroporphyrinogen I <=> Coproporphyrinogen I. Uroporphyrinogen I <=> Coproporphyrinogen I + 4 CO2 (R04972, EC 4.1.1.37). Catalysed by uroporphyrinogen decarboxylase: hemE.
  Protoporphyrin <=> Magnesium protoporphyrin. ATP + Protoporphyrin + Magnesium cation + H2O <=> ADP + Orthophosphate + Magnesium protoporphyrin + 2 H+ (R03877, EC 6.6.1.1). Catalysed by magnesium chelatase subunit I: QZH61_08340.
  Heme <=> Heme O. Heme + H2O + trans,trans-Farnesyl diphosphate <=> Heme O + Diphosphate (R07411, EC 2.5.1.141). Catalysed by heme o synthase: cyoE (QZH61_01765).
  Heme O <=> Heme A. Heme O + H2O + 2 Acceptor <=> Heme A + 2 Reduced acceptor (R07412, EC 1.17.99.9). Catalysed by heme a synthase: QZH61_02755.
  Hydroxyproline <=> L-1-Pyrroline-3-hydroxy-5-carboxylate. Hydroxyproline + NAD+ <=> L-1-Pyrroline-3-hydroxy-5-carboxylate + NADH + H+ (R03291, EC 1.5.1.2). Catalysed by pyrroline-5-carboxylate reductase: proC.
  Hydroxyproline <=> L-1-Pyrroline-3-hydroxy-5-carboxylate. Hydroxyproline + NADP+ <=> L-1-Pyrroline-3-hydroxy-5-carboxylate + NADPH + H+ (R03293, EC 1.5.1.2). Catalysed by pyrroline-5-carboxylate reductase: proC.
  L-Proline <=> D-Proline (R01255, EC 5.1.1.4). Catalysed by proline racemase: QZH61_13530.
  UMP <=> UTP. UTP + H2O <=> UMP + Diphosphate (R00662, EC 3.6.1.-). Catalysed by nucleoside triphosphate pyrophosphatase: QZH61_08805.
  UMP <=> Uridine. UMP + H2O <=> Uridine + Orthophosphate (R00963, EC 3.1.3.5). Catalysed by 5'-nucleotidase: QZH61_09815; 5'/3'-nucleotidase: surE.
  UMP <=> Uracil. UMP + Diphosphate <=> Uracil + 5-Phospho-alpha-D-ribose 1-diphosphate (R00966, EC 2.4.2.9). Catalysed by uracil phosphoribosyltransferase: upp (QZH61_00355); pyrimidine operon attenuation protein / uracil phosphoribosyltransferase: QZH61_08095, pyrR (QZH61_10040).
  UMP <=> Uridine. UTP + Uridine <=> UDP + UMP (R00967). Catalysed by uridine kinase: udk.
  UMP <=> Uridine. GTP + Uridine <=> GDP + UMP (R00968, EC 2.7.1.48). Catalysed by uridine kinase: udk.
  UMP <=> Uridine. ITP + Uridine <=> IDP + UMP (R00970). Catalysed by uridine kinase: udk.
  UMP <=> Uridine. dGTP + Uridine <=> dGDP + UMP (R01880). Catalysed by uridine kinase: udk.
  UMP <=> Uridine. dTTP + Uridine <=> dTDP + UMP (R02097). Catalysed by uridine kinase: udk.
  UMP <=> Uridine. dCTP + Uridine <=> dCDP + UMP (R02327). Catalysed by uridine kinase: udk.
  UMP <=> Uridine. dUTP + Uridine <=> dUDP + UMP (R02332). Catalysed by uridine kinase: udk.
  Thiamin diphosphate <=> Thiamin monophosphate. Thiamin diphosphate + H2O <=> Thiamin monophosphate + Orthophosphate (R00615, EC 3.6.1.-). Catalysed by ribosome biogenesis GTPase / thiamine phosphate phosphatase: rsgA.
  2-Polyprenyl-6-methoxy-1,4-benzoquinone <=> 2-Polyprenyl-3-methyl-6-methoxy-1,4-benzoquinone. 2-Polyprenyl-6-methoxy-1,4-benzoquinone + S-Adenosyl-L-methionine <=> 2-Polyprenyl-3-methyl-6-methoxy-1,4-benzoquinone + S-Adenosyl-L-homocysteine (R08774). Catalysed by demethylmenaquinone methyltransferase / 2-methoxy-6-polyprenyl-1,4-benzoquinol methylase: ubiE.
  L-Homocysteine <=> L-Methionine. S-Methyl-L-methionine + L-Homocysteine <=> 2 L-Methionine (R11063, EC 2.1.1.10). Catalysed by homocysteine S-methyltransferase: mmuM (QZH61_15405).
  meso-2,6-Diaminoheptanedioate <=> UDP-N-acetylmuramoyl-L-alanyl-gamma-D-glutamyl-meso-2,6-diaminopimelate. ATP + UDP-N-acetylmuramoyl-L-alanyl-D-glutamate + meso-2,6-Diaminoheptanedioate <=> ADP + Orthophosphate + UDP-N-acetylmuramoyl-L-alanyl-gamma-D-glutamyl-meso-2,6-diaminopimelate (R02788, EC 6.3.2.13). Catalysed by UDP-N-acetylmuramoyl-L-alanyl-D-glutamate--2,6-diaminopimelate ligase: QZH61_12485.
  UDP-N-acetylmuramoyl-L-alanyl-gamma-D-glutamyl-meso-2,6-diaminopimelate <=> UDP-N-acetylmuramoyl-L-alanyl-D-glutamyl-6-carboxy-L-lysyl-D-alanyl-D-alanine. ATP + UDP-N-acetylmuramoyl-L-alanyl-gamma-D-glutamyl-meso-2,6-diaminopimelate + D-Alanyl-D-alanine <=> ADP + Orthophosphate + UDP-N-acetylmuramoyl-L-alanyl-D-glutamyl-6-carboxy-L-lysyl-D-alanyl-D-alanine (R04617, EC 6.3.2.10). Catalysed by UDP-N-acetylmuramoyl-tripeptide--D-alanyl-D-alanine ligase: murF (QZH61_04425).
  UDP-N-acetylmuramoyl-L-alanyl-D-glutamyl-6-carboxy-L-lysyl-D-alanyl-D-alanine <=> Undecaprenyl-diphospho-N-acetylmuramoyl-L-alanyl-D-glutamyl-meso-2,6-diaminopimeloyl-D-alanyl-D-alanine. UDP-N-acetylmuramoyl-L-alanyl-D-glutamyl-6-carboxy-L-lysyl-D-alanyl-D-alanine + di-trans,poly-cis-Undecaprenyl phosphate <=> UMP + Undecaprenyl-diphospho-N-acetylmuramoyl-L-alanyl-D-glutamyl-meso-2,6-diaminopimeloyl-D-alanyl-D-alanine (R05630, EC 2.7.8.13). Catalysed by phospho-N-acetylmuramoyl-pentapeptide-transferase: mraY (QZH61_12480).
  Undecaprenyl-diphospho-N-acetylmuramoyl-L-alanyl-D-glutamyl-meso-2,6-diaminopimeloyl-D-alanyl-D-alanine <=> Undecaprenyl-diphospho-N-acetylmuramoyl-(N-acetylglucosamine)-L-alanyl-D-glutamyl-meso-2,6-diaminopimeloyl-D-alanyl-D-alanine. Undecaprenyl-diphospho-N-acetylmuramoyl-L-alanyl-D-glutamyl-meso-2,6-diaminopimeloyl-D-alanyl-D-alanine + UDP-N-acetyl-alpha-D-glucosamine <=> Undecaprenyl-diphospho-N-acetylmuramoyl-(N-acetylglucosamine)-L-alanyl-D-glutamyl-meso-2,6-diaminopimeloyl-D-alanyl-D-alanine + UDP (R05032, EC 2.4.1.227). Catalysed by UDP-N-acetylglucosamine--N-acetylmuramyl-(pentapeptide) pyrophosphoryl-undecaprenol N-acetylglucosamine transferase: murG (QZH61_12465).
  Sucrose <=> D-Glucose + D-Fructose. Sucrose + H2O <=> D-Fructose + D-Glucose (R00801, EC 3.2.1.20). Catalysed by alpha-glucosidase: QZH61_03190, QZH61_06095.
  Cellobiose <=> D-Glucose. Cellobiose + H2O <=> 2 D-Glucose (R00306, EC 3.2.1.21). Catalysed by beta-glucosidase: QZH61_05345, QZH61_12100, QZH61_12250.
  Cellobiose <=> D-Glucose 1-phosphate. Cellobiose + Orthophosphate <=> D-Glucose 1-phosphate + D-Glucose (R00952, EC 2.4.1.20). Catalysed by cellobiose phosphorylase: QZH61_11025.
  Cellulose <=> Cellodextrin. Cellulose + H2O <=> Cellulose + Cellodextrin (R11307, EC 3.2.1.4). Catalysed by endoglucanase: QZH61_02175.
  Cellodextrin <=> Cellobiose. Cellodextrin + (n-2) H2O <=> (n-2) D-Glucose + Cellobiose (R02887, EC 3.2.1.21). Catalysed by beta-glucosidase: QZH61_05345, QZH61_12100, QZH61_12250.
  Cellodextrin <=> Cellobiose (R11308, EC 3.2.1.4). Catalysed by endoglucanase: QZH61_02175.
  beta-D-Glucoside <=> D-Glucose. beta-D-Glucoside + H2O <=> D-Glucose + ROH (R03527, EC 3.2.1.21). Catalysed by beta-glucosidase: QZH61_05345, QZH61_12100, QZH61_12250.
  D-Glucuronolactone <=> D-Glucarate. D-Glucuronolactone + NAD+ + 2 H2O <=> D-Glucarate + NADH + H+ (R02957, EC 1.2.1.3). Catalysed by aldehyde dehydrogenase (NAD+): QZH61_12235, QZH61_12700.
  O-Succinyl-L-homoserine <=> L-Homocysteine. O-Succinyl-L-homoserine + Hydrogen sulfide <=> L-Homocysteine + Succinate (R01288, EC 2.5.1.-). Catalysed by O-succinylhomoserine sulfhydrylase: QZH61_14395.
  Indole-3-acetaldehyde <=> Indole-3-acetate. Indole-3-acetaldehyde + NAD+ + H2O <=> Indole-3-acetate + NADH + H+ (R02678, EC 1.2.1.3). Catalysed by aldehyde dehydrogenase (NAD+): QZH61_12235, QZH61_12700.
  3-Indoleacetonitrile <=> Indole-3-acetate. 3-Indoleacetonitrile + 2 H2O <=> Indole-3-acetate + Ammonia (R03093, EC 3.5.5.1). Catalysed by nitrilase: QZH61_05920.
  L-Formylkynurenine <=> Formylanthranilate. L-Formylkynurenine + H2O <=> Formylanthranilate + L-Alanine (R03936, EC 3.7.1.3). Catalysed by kynureninase: kynU.
  Anthranilate <=> L-Kynurenine. L-Kynurenine + H2O <=> Anthranilate + L-Alanine (R00987, EC 3.7.1.3). Catalysed by kynureninase: kynU.
  3-Hydroxyanthranilate <=> Cinnavalininate. 2 3-Hydroxyanthranilate + 4 Oxygen <=> Cinnavalininate + 2 Superoxide + 2 Hydrogen peroxide + 2 H+ (R02670, EC 1.11.1.21). Catalysed by catalase-peroxidase: katG.
  Nicotinate D-ribonucleotide <=> Nicotinate D-ribonucleoside. Nicotinate D-ribonucleotide + H2O <=> Nicotinate D-ribonucleoside + Orthophosphate (R03346, EC 3.1.3.5). Catalysed by 5'-nucleotidase: QZH61_09815; 5'/3'-nucleotidase: surE.
  Nicotinate D-ribonucleoside <=> Nicotinate. Nicotinate D-ribonucleoside + Orthophosphate <=> Nicotinate + alpha-D-Ribose 1-phosphate + H+ (R02295, EC 2.4.2.1). Catalysed by purine-nucleoside phosphorylase: QZH61_04510.
  NAD+ <=> NADP+. ATP + NAD+ <=> ADP + NADP+ (R00104, EC 2.7.1.23). Catalysed by NAD+ kinase: QZH61_12115, QZH61_12850.
  NAD+ <=> Nicotinamide. NAD+ + Histone N6-acetyl-L-lysine + H2O <=> Nicotinamide + Histone-L-lysine + O-Acetyl-ADP-ribose + H+ (R10633, EC 2.3.1.286). Catalysed by NAD-dependent protein deacetylase/lipoamidase: QZH61_06640.
  NAD+ <=> Nicotinamide. NAD+ + Protein N6-acetyl-L-lysine + H2O <=> Nicotinamide + Protein lysine + O-Acetyl-ADP-ribose + H+ (R10634, EC 2.3.1.286). Catalysed by NAD-dependent protein deacetylase/lipoamidase: QZH61_06640.
  NAD+ <=> NADP+. NADPH + NAD+ + H+ <=> NADP+ + NADH + H+ (R13176, EC 7.1.1.1). Catalysed by proton-translocating NAD(P)+ transhydrogenase subunit alpha: QZH61_09180, QZH61_09185; proton-translocating NAD(P)+ transhydrogenase subunit beta: QZH61_09190.
  dGDP <=> dGTP. dGTP + Pyruvate <=> dGDP + Phosphoenolpyruvate (R01858, EC 2.7.1.40). Catalysed by pyruvate kinase: QZH61_01200, pyk.
  dGDP <=> dGMP. ATP + dGMP <=> ADP + dGDP (R02090, EC 2.7.4.8). Catalysed by guanylate kinase: gmk.
  dCDP <=> dCMP. ATP + dCMP <=> ADP + dCDP (R01665, EC 2.7.4.25). Catalysed by CMP/dCMP kinase: cmk.
  Links Enzyme N6-(lipoyl)lysine + 4-Methyl-2-oxopentanoate and [Dihydrolipoyllysine-residue (2-methylpropanoyl)transferase] S-(3-methylbutanoyl)dihydrolipoyllysine. 4-Methyl-2-oxopentanoate + Enzyme N6-(lipoyl)lysine <=> [Dihydrolipoyllysine-residue (2-methylpropanoyl)transferase] S-(3-methylbutanoyl)dihydrolipoyllysine + CO2 (R01702, EC 1.2.4.4). Catalysed by 2-oxoisovalerate dehydrogenase E1 component: QZH61_08165.
  L-Alanine <=> Pyruvate. L-Alanine + NAD+ + H2O <=> Pyruvate + Ammonia + NADH + H+ (R00396, EC 1.4.1.1). Catalysed by alanine dehydrogenase: QZH61_09550.
  L-Alanine <=> D-Alanine (R00401, EC 5.1.1.1). Catalysed by alanine racemase: alr (QZH61_00295).
  Formate <=> CO2. Formate + NAD+ <=> H+ + CO2 + NADH (R00519, EC 1.17.1.9). Catalysed by formate dehydrogenase major subunit: fdhF (QZH61_09170).
  4-Guanidinobutanoate <=> 4-Aminobutanoate. 4-Guanidinobutanoate + H2O <=> 4-Aminobutanoate + Urea (R01990, EC 3.5.3.7). Catalysed by guanidinobutyrase: QZH61_12175.
